One subsystem of Phascolarctobacterium succinatutens YIT 12067 (petemeng/metagenomics-best-practices), a genome-scale metabolic model of Phascolarctobacterium succinatutens YIT 12067: 3 reactions and 3 genes.
The model file names no subsystems; reactions are grouped by the subsystem or pathway that their identifiers have in BiGG, VMH, KEGG or MetaCyc, so a group may be only a fragment of its pathway.

reaction | equation | compartment | EC | gene rule | PMID
beta-1,4-N-acetylmannosaminyltransferase | UDP-N-acetyl-D-mannosamine + Undecaprenyl diphospho N-acetyl-glucosamine <=> N-Acetyl-beta-D-mannosaminyl-1,4-N-acetyl-D- glucosaminyldiphosphoundecaprenol + H+ + UDP | cytosol | 2.4.1.187 | 626939.3.peg.645 | -
UDP-N-acetyl-D-glucosamine 2-epimerase (Hydrolysis) | H2O + UDP-N-acetyl-alpha-D-glucosamine(2-) <=> N-acetyl-D-mannosamine + H+ + UDP | cytosol | 3.2.1.183, 5.1.3.14, 5.1.3.7 | 626939.3.peg.501 | -
UDP-N-acetylglucosamine 1-carboxyvinyltransferase (EC 2.5.1.7) | Phosphoenolpyruvate + UDP-N-acetyl-alpha-D-glucosamine(2-) <=> phosphate + UDP-N-acetyl-3-O-(1-carboxyvinyl)-D-glucosamine | cytosol | 2.5.1.7 | 626939.3.peg.514 | -

Genes: 626939.3.peg.645, 626939.3.peg.501, 626939.3.peg.514

Subsystem: Aminosugar metabolism